Thiamine metabolism in Lacticaseibacillus casei M36
Subsystem of Lactobacillus casei M36 (Tjmoutinho/Lactobacillus), a genome-scale metabolic model of Lacticaseibacillus casei M36. It holds 7 reactions and 8 genes.
The model file names no subsystems; reactions are grouped by the subsystem or pathway that their identifiers have in BiGG, VMH, KEGG or MetaCyc, so a group may be only a fragment of its pathway.

- ATP + Thiamin <-> AMP + TPP + H+ in the cytosol. ATP:thiamine diphosphotransferase (EC 2.7.6.2), encoded by 1051657_._3_._peg_._1927.
- ATP + H+ + Thiamine phosphate <-> ADP + TPP in the cytosol. ATP:thiamin-phosphate phosphotransferase (EC 2.7.4.16), encoded by 1051657_._3_._peg_._1295.
- H2O + Thiamin -> H+ + Toxopyrimidine + 4-Methyl-5--2-hydroxyethyl-thiazole in the cytosol. Thiamin hydrolase (EC 3.5.99.2), encoded by 1051657_._3_._peg_._342 or 1051657_._3_._peg_._3159.
- ATP + Toxopyrimidine <-> ADP + H+ + 4-Amino-5-phosphomethyl-2-methylpyrimidine in the cytosol. ATP:4-amino-5-hydroxymethyl-2-methylpyrimidine 5-phosphotransferase (EC 2.7.1.49), encoded by 1051657_._3_._peg_._346 or 1051657_._3_._peg_._899.
- ATP + H+ + 4-Amino-5-phosphomethyl-2-methylpyrimidine <-> ADP + 4-Amino-2-methyl-5-diphosphomethylpyrimidine in the cytosol. ATP:4-amino-2-methyl-5-phosphomethylpyrimidine phosphotransferase (EC 2.7.4.7), encoded by 1051657_._3_._peg_._346 or 1051657_._3_._peg_._899.
- 4-Methyl-5--2-phosphoethyl-thiazole + 4-Amino-2-methyl-5-diphosphomethylpyrimidine <-> PPi + Thiamine phosphate in the cytosol. 2-methyl-4-amino-5-hydroxymethylpyrimidine-diphosphate:4-methyl-5-(2-phosphoethyl)-thiazole 2-methyl-4-aminopyridine-5-methenyltransferase (EC 2.5.1.3), encoded by 1051657_._3_._peg_._345.
- ATP + 4-Methyl-5--2-hydroxyethyl-thiazole <-> ADP + H+ + 4-Methyl-5--2-phosphoethyl-thiazole in the cytosol. ATP:4-methyl-5-(2-hydroxyethyl)-thiazole 2-phosphotransferase (EC 2.7.1.50), encoded by 1051657_._3_._peg_._344.

Genes: 1051657_._3_._peg_._345, 1051657_._3_._peg_._346, 1051657_._3_._peg_._899, 1051657_._3_._peg_._1927, 1051657_._3_._peg_._342, 1051657_._3_._peg_._3159, 1051657_._3_._peg_._344, 1051657_._3_._peg_._1295